AGORA2 Staphylococcus aureus M1063: Fatty acid oxidation
Organism: Staphylococcus aureus M1063
9 reactions and 8 genes.

reaction | equation | compartment | EC | gene rule | PMID
acetyl-CoA C-acyltransferase (butanoyl-CoA) (r) | Acetyl-CoA + Butanoyl-CoA <-> 3-Oxohexanoyl-CoA + CoA | cytosol | 2.3.1.16 | (U5G_RS10150 or U5G_RS11205 or U5G_RS09550) or (U5G_RS10150 or U5G_RS11205) | -
acetyl-CoA C-acyltransferase (hexanoyl-CoA) (r) | Acetyl-CoA + Hexanoyl-CoA (n-C6:0CoA) <-> 3-Oxooctanoyl-CoA + CoA | cytosol | 2.3.1.16 | U5G_RS09550 or U5G_RS10150 or U5G_RS11205 | -
acetyl-CoA C-acyltransferase (octanoyl-CoA) (r) | Acetyl-CoA + Octanoyl-CoA (n-C8:0CoA) <-> 3-Oxodecanoyl-CoA + CoA | cytosol | 2.3.1.16 | U5G_RS10150 or U5G_RS11205 or U5G_RS09550 | -
acetyl-CoA C-acyltransferase (decanoyl-CoA) (r) | Acetyl-CoA + Decanoyl-CoA (n-C10:0CoA) <-> 3-Oxododecanoyl-CoA + CoA | cytosol | 2.3.1.16 | U5G_RS10150 or U5G_RS11205 or U5G_RS09550 | -
acetyl-CoA C-acyltransferase (dodecanoyl-CoA) (r) | Acetyl-CoA + Dodecanoyl-CoA (n-C12:0CoA) <-> 3-Oxotetradecanoyl-CoA + CoA | cytosol | 2.3.1.16 | U5G_RS10150 or U5G_RS11205 or U5G_RS09550 | -
acetyl-CoA C-acyltransferase (tetradecanoyl-CoA) (r) | Acetyl-CoA + Tetradecanoyl-CoA (n-C14:0CoA) <-> 3-oxopalmitoyl-CoA(4-) + CoA | cytosol | 2.3.1.16 | U5G_RS09550 or U5G_RS11205 or U5G_RS10150 | -
Acetyl Coenzyme A Carboxylase | Acetyl-CoA + ATP + Bicarbonate -> ADP + H+ + Malonyl-CoA + phosphate | cytosol | 6.4.1.2 | U5G_RS16785 or U5G_RS16790 | -
Malonyl Coenzyme A-Acp Transacylase | acyl carrier protein + Malonyl-CoA <-> CoA + Malonyl-[acyl-carrier protein] | cytosol | 2.3.1.85 | U5G_RS14390 | -
Acetyl Coenzyme A Acp Transacylase | acyl carrier protein + Acetyl-CoA <-> Acetyl-ACP + CoA | cytosol | 2.3.1.38 | U5G_RS13135 and U5G_RS13140 | -

Genes: U5G_RS10150, U5G_RS11205, U5G_RS09550, U5G_RS16785, U5G_RS16790, U5G_RS13135, U5G_RS13140, U5G_RS14390